wt-chem (babakml/FBA_perturbation): Tyrosine, Tryptophan, and Phenylalanine Metabolism
Organism: an organism or community that the file does not name
7 reactions and 6 genes.
The model file names no subsystems; reactions are grouped by the subsystem or pathway that their identifiers have in BiGG, VMH, KEGG or MetaCyc, so a group may be only a fragment of its pathway.

- ATP + Shikimate → ADP + H+ + Shikimate 5-phosphate in the cytosol. shikimate kinase (EC 2.7.1.71), encoded by EF1567.
- Phosphoenolpyruvate + Shikimate 5-phosphate ⇌ 5-O-(1-Carboxyvinyl)-3-phosphoshikimate + Phosphate in the cytosol. 3-phosphoshikimate 1-carboxyvinyltransferase (EC 2.5.1.19), encoded by EF1566.
- 5-O-(1-Carboxyvinyl)-3-phosphoshikimate → Chorismate + Phosphate in the cytosol. chorismate synthase (EC 4.2.3.5), encoded by EF1564.
- Chorismate → Prephenate in the cytosol. chorismate mutase (EC 5.4.99.5), encoded by EF1565.
- Prephenate + Nicotinamide adenine dinucleotide → Nicotinamide adenine dinucleotide - reduced + 3-(4-Hydroxyphenyl)pyruvate + CO2 in the cytosol. prephenate dehydrogenase (EC 1.3.1.12), encoded by EF1565.
- 2-Oxoglutarate + L-Tyrosine ⇌ L-Glutamate + 3-(4-Hydroxyphenyl)pyruvate in the cytosol. tyrosine transaminase (EC 2.6.1.1), encoded by EF0891.
- 2-Dehydro-3-deoxy-D-arabino-heptonate 7-phosphate → Phosphate + 3-Dehydroquinate in the cytosol. 3-dehydroquinate synthase (EC 4.2.3.4), encoded by EF1563.

Genes: EF1566, EF1567, EF0891, EF1564, EF1565, EF1563